Organism: Rattus norvegicus
Category: Metabolic

## Summary
A triglyceride (TG, triacylglycerol, TAG, or triacylglyceride) is an ester derived from glycerol and three fatty acids. Triglycerides are the main constituents of body fat in humans and other animals, as well as vegetable fat. They are also present in the blood to enable the bidirectional transference of adipose fat and blood glucose from the liver, and are a major component of human skin oils (Wikipedia). De novo biosynthesis of triglycerides is also known as the phosphatidic acid pathway, and it is mainly associated with the liver and adipose tissue. All membrane-localized enzymes are coloured dark green in the image. First, dihydroxyacetone phosphate (or glycerone phosphate) from glycolysis is used by the cytosolic enzyme glycerol-3-phosphate dehydrogenase [NAD(+)] to synthesize sn-glycerol 3-phosphate. Second, the mitochondrial outer membrane enzyme glycerol-3-phosphate acyltransferase esterifies an acyl-group to the sn-1 position of sn-glycerol 3-phosphate to form 1-acyl-sn-glycerol 3-phosphate (lysophosphatidic acid or LPA). The next three steps are localized to the endoplasmic reticulum membrane. The enzyme 1-acyl-sn-glycerol-3-phosphate acyltransferase converts LPA into phosphatidic acid (1,2-diacyl-sn-glycerol 3-phosphate) by esterifying an acyl-group to the sn-2 position of the glycerol backbone. Next, magnesium-dependent phosphatidate phosphatase catalyzes the conversion of phosphatidic acid into diacylglycerol. Last, the enzyme diacylglycerol O-acyltransferase synthesizes triacylglycerol from diacylglycerol and a fatty acyl-CoA.

## Steps
1. NADH + Dihydroxyacetone phosphate + Hydrogen Ion => NAD + Glycerol 3-phosphate; catalysed by Glycerol-3-phosphate dehydrogenase [NAD(+)], cytoplasmic (Gpd1l)
2. Pentadecanoyl-CoA + Glycerol 3-phosphate => Coenzyme A + LPA(15:0/0:0); catalysed by Glycerol-3-phosphate acyltransferase 2, mitochondrial (Gpat2)
3. Transport: LPA(15:0/0:0) [Mitochondrial Outer Membrane] => LPA(15:0/0:0) [Endoplasmic Reticulum Membrane]
4. alpha-Linolenoyl-CoA + LPA(15:0/0:0) => Coenzyme A + PA(15:0/18:3(9Z,12Z,15Z)); catalysed by 1-acylglycerol-3-phosphate O-acyltransferase 1
5. Water + PA(15:0/18:3(9Z,12Z,15Z)) => DG(15:0/18:3(9Z,12Z,15Z)/0:0) + Phosphate; catalysed by Lipin 2
6. DG(15:0/18:3(9Z,12Z,15Z)/0:0) + Eicosatetraenoyl-CoA => Coenzyme A + TG(15:0/18:3(9Z,12Z,15Z)/20:4(8Z,11Z,14Z,17Z)); catalysed by Diacylglycerol O-acyltransferase (Dgat1)

## Linked pathways
Glycolysis via Dihydroxyacetone phosphate

## Proteins
Glycerol-3-phosphate dehydrogenase [NAD(+)] (Gpd1l, D3ZAP9); Glycerol-3-phosphate acyltransferase 2, mitochondrial (Gpat2, D3ZI76); 1-acylglycerol-3-phosphate O-acyltransferase 1; Lipin 2; Diacylglycerol O-acyltransferase 1 (Dgat1, Q9ERM3)

## Metabolites
Coenzyme A; DG(15:0/18:3(9Z,12Z,15Z)/0:0); Dihydroxyacetone phosphate; Eicosatetraenoyl-CoA; Glycerol 3-phosphate; Hydrogen Ion; LPA(15:0/0:0); NAD; NADH; PA(15:0/18:3(9Z,12Z,15Z)); Pentadecanoyl-CoA; Phosphate; TG(15:0/18:3(9Z,12Z,15Z)/20:4(8Z,11Z,14Z,17Z)); Water; alpha-Linolenoyl-CoA

Pathway: De Novo Triacylglycerol Biosynthesis TG(15:0/18:3(9Z,12Z,15Z)/20:4(8Z,11Z,14Z,17Z)) (SMP0088952, PW089971)